One subsystem of AGORA2 Klebsiella pneumoniae subsp pneumoniae WGLW5, a genome-scale metabolic model of Klebsiella pneumoniae subsp pneumoniae WGLW5, version 2.01: 15 reactions and 26 genes.
Reactions are grouped by the subsystem they have in other AGORA2 strains.

reaction | equation | compartment | EC | gene rule | PMID
Acetyl-CoA:acetoacetyl-CoA transferase, reversible | Acetoacetyl-CoA + Acetate ⇌ Acetoacetate + Acetyl-CoA | cytoplasm | 2.8.3.8 | (HMPREF1308_RS18010 or HMPREF1308_RS12935) and (HMPREF1308_RS18010 or HMPREF1308_RS12940) | -
(R)-3-Hydroxybutanoate:NAD+ oxidoreductase | (R)-3-hydroxybutyrate + NAD+ ⇌ Acetoacetate + H+ + NADH | cytoplasm | 1.1.1.30 | HMPREF1308_RS18530 or HMPREF1308_RS16350 or WP_002908202.1 | -
acetoin dehydrogenase complex | (R)-Acetoin + CoA + NAD+ ⇌ Acetaldehyde + Acetyl-CoA + H+ + NADH | cytoplasm | 2.3.1.190 | - | -
Acetyl-CoA:butyrate-CoA transferase, reversible | Acetate + Butanoyl-CoA ⇌ Acetyl-CoA + Butyrate | cytoplasm | 2.8.3.8 | (HMPREF1308_RS18010 or HMPREF1308_RS12940) and (HMPREF1308_RS18010 or HMPREF1308_RS12935) | -
acetolactate decarboxylase | (S)-2-Acetolactate + H+ → (R)-Acetoin + CO2 | cytoplasm | 4.1.1.5 | HMPREF1308_RS16340 or WP_004180260.1 | -
R R butanediol dehydrogenase | R R 2 3 Butanediol + NAD+ ⇌ (R)-Acetoin + H+ + NADH | cytoplasm | 1.1.1.4 | HMPREF1308_RS16330 | -
Glutaconyl-1-CoA carboxy-lyase | Glutaconoyl-CoA ⇌ crotonoyl-CoA(4-) + CO2 | cytoplasm | - | WP_004185026.1 | -
acyl-CoA dehydrogenase (butanoyl-CoA) | crotonoyl-CoA(4-) + H+ + NADH ⇌ Butanoyl-CoA + NAD+ | cytoplasm | 1.3.8.1 | HMPREF1308_RS24975 or HMPREF1308_RS16050 | -
acyl-CoA dehydrogenase (butanoyl-CoA) | Butanoyl-CoA + FAD → crotonoyl-CoA(4-) + FADH2 | cytoplasm | - | WP_004186639.1 or WP_004183174.1 or HMPREF1308_RS24230 or HMPREF1308_RS24240 | -
glutaryl-CoA dehydrogenase | FAD + glutaryl-CoA(5-) + H+ → crotonoyl-CoA(4-) + CO2 + FADH2 | cytoplasm | 1.3.8.6 | - | -
malate decarboxylating oxidoreductase (decarboxylating) | D-Malate + NAD+ → CO2 + NADH + Pyruvate | cytoplasm | 1.1.1.83 | (HMPREF1308_RS19860 or HMPREF1308_RS21050) and (HMPREF1308_RS19860 or HMPREF1308_RS21050) | -
acetoacetyl-CoA reductase reversible | Acetoacetyl-CoA + H+ + NADPH → (S)-3-hydroxybutanoyl-CoA(4-) + NADP+ | cytoplasm | - | HMPREF1308_RS16360 or WP_004184318.1 or HMPREF1308_RS16360 or WP_004184318.1 | -
(S)-3-Hydroxybutanoyl-coa[c] 3-epimerase | (S)-3-hydroxybutanoyl-CoA(4-) ⇌ (R)-3-hydroxybutanoyl-CoA(4-) | cytoplasm | 5.1.2.3 | HMPREF1308_RS12490 or HMPREF1308_RS05100 or HMPREF1308_RS12490 or HMPREF1308_RS05100 | -
succinate-semialdehyde dehydrogenase (NAD), reversible | H2O + NAD+ + Succinic semialdehyde ⇌ 2 H+ + NADH + Succinate | cytoplasm | 1.2.1.16, 1.2.1.24 | HMPREF1308_RS18335 or HMPREF1308_RS26540 or WP_004146794.1 | -
succinate-semialdehyde dehydrogenase (NADP), reversible | H2O + NADP+ + Succinic semialdehyde ⇌ 2 H+ + NADPH + Succinate | cytoplasm | 1.2.1.16 | HMPREF1308_RS24875 | -

Subsystem: Butanoate metabolism